Glycolysis / Gluconeogenesis in Providencia alcalifaciens Dmel2
Subsystem of EMBL GEMs Providencia alcalifaciens Dmel2, a genome-scale metabolic model of Providencia alcalifaciens Dmel2. It holds 22 reactions and 28 genes.
The model file names no subsystems; reactions are grouped by the subsystem or pathway that their identifiers have in BiGG, VMH, KEGG or MetaCyc, so a group may be only a fragment of its pathway.

1. Alcohol dehydrogenase (ethanol, NADP), EC 1.1.1.1, 1.1.1.184, 1.1.1.2
   Ethanol + NADP+ <=> Acetaldehyde + H+ + NADPH  (cytosol)
   Genes: WP_006661750.1

2. Enolase, EC 4.2.1.11
   D-Glycerate 2-phosphate <=> H2O + Phosphoenolpyruvate  (cytosol)
   Genes: eno

3. Pyruvate kinase, EC 2.7.1.40
   ADP + H+ + Phosphoenolpyruvate => ATP + Pyruvate  (cytosol)
   Genes: pyk or pykF or fabF

4. Pyruvate dehydrogenase, EC 2.3.1.12
   CoA + NAD+ + Pyruvate => Acetyl-CoA + CO2 + NADH  (cytosol)
   Genes: aceE and WP_006661170.1 and lpdA

5. Phosphoenolpyruvate synthase, EC 2.7.9.2
   ATP + H2O + Pyruvate => AMP + 2 H+ + Phosphoenolpyruvate + Phosphate  (cytosol)
   Genes: WP_006661944.1

6. Glucose-1-phosphatase, EC 3.1.3.10
   D-Glucose 1-phosphate + H2O => D-Glucose + Phosphate  (periplasm)
   Genes: WP_006662082.1

7. Phosphoglycerate mutase, EC 5.4.2.12
   D-Glycerate 2-phosphate <=> 3-Phospho-D-glycerate  (cytosol)
   Genes: gpmA or yieE or WP_006662821.1

8. Phosphoglycerate kinase, EC 2.7.2.3
   3-Phospho-D-glycerate + ATP <=> 3-Phospho-D-glyceroyl phosphate + ADP  (cytosol)
   Genes: pgk

9. Glyceraldehyde-3-phosphate dehydrogenase, EC 1.2.1.59
   Glyceraldehyde 3-phosphate + NAD+ + Phosphate <=> 3-Phospho-D-glyceroyl phosphate + H+ + NADH  (cytosol)
   Genes: gapA

10. Fructose-bisphosphate aldolase, EC 4.1.2.13
   D-Fructose 1,6-bisphosphate <=> Dihydroxyacetone phosphate + Glyceraldehyde 3-phosphate  (cytosol)
   Genes: fbaA

11. Triose-phosphate isomerase, EC 5.3.1.1
   Dihydroxyacetone phosphate <=> Glyceraldehyde 3-phosphate  (cytosol)
   Genes: tpiA

12. Fructose-bisphosphatase, EC 3.1.3.11
   D-Fructose 1,6-bisphosphate + H2O => D-Fructose 6-phosphate + Phosphate  (cytosol)
   Genes: fbp or WP_006662008.1

13. Phosphofructokinase, EC 2.7.1.11
   ATP + D-Fructose 6-phosphate => ADP + D-Fructose 1,6-bisphosphate + H+  (cytosol)
   Genes: pfkA

14. Glucose-6-phosphate isomerase, EC 5.3.1.9
   D-Glucose 6-phosphate <=> D-Fructose 6-phosphate  (cytosol)
   Genes: WP_006663384.1

15. Glucose-1-phosphatase, EC 3.1.3.10
   D-Glucose 1-phosphate + H2O => D-Glucose + Phosphate  (cytosol)
   Genes: WP_006662082.1

16. Hexokinase (D-glucose:ATP), EC 2.7.1.2
   ATP + D-Glucose => ADP + D-Glucose 6-phosphate + H+  (cytosol)
   Genes: WP_006662320.1 or WP_006663236.1

17. 1,4-alpha-glucan branching enzyme (glycogen -> bglycogen), EC 2.4.1.18
   Glycogen => Branching glycogen  (cytosol)
   Genes: WP_006662491.1

18. Glycogen phosphorylase, EC 2.4.1.1
   Branching glycogen + Phosphate => D-Glucose 1-phosphate  (cytosol)
   Genes: WP_006662487.1

19. Glucose-1-phosphate adenylyltransferase, EC 2.7.7.27
   ATP + D-Glucose 1-phosphate + H+ => ADPglucose + Diphosphate  (cytosol)
   Genes: WP_006662489.1

20. Glycogen synthase (ADPGlc), EC 2.4.1.21
   ADPglucose => ADP + Glycogen + H+  (cytosol)
   Genes: WP_006662488.1

21. Glycogen phosphorylase
   Glycogen + Phosphate => D-Glucose 1-phosphate  (cytosol)
   Genes: WP_006662487.1

22. Glycogen debranching enzyme (bglycogen -> glycogen), EC 2.4.1.18
   Branching glycogen => Glycogen  (cytosol)
   Genes: WP_006662490.1